A KEGG organism pathway
Organism: Stylophora pistillata (Smooth Cauliflower Coral) (Eukaryotes > Animals > other Eumetazoa > Cnidarians) (part 3 of 10)
Genes are placed on KEGG's reference pathway by orthology. The organism may not use every step.

## Reaction sequence 22
Step 4: New starting compound: Thymine <=> (R)-5,6-Dihydrothymine. (R)-5,6-Dihydrothymine + NADP+ <=> Thymine + NADPH + H+ (R01415, EC 1.3.1.2). Catalysed by dihydropyrimidine dehydrogenase (NADP+): 111320636.
Step 5: (R)-5,6-Dihydrothymine <=> (R)-3-Ureidoisobutyrate. (R)-5,6-Dihydrothymine + H2O <=> (R)-3-Ureidoisobutyrate (R03055, EC 3.5.2.2). Catalysed by dihydropyrimidinase: 111338963.
Step 6: (R)-3-Ureidoisobutyrate <=> (R)-3-Amino-2-methylpropanoate. (R)-3-Ureidoisobutyrate + H2O <=> (R)-3-Amino-2-methylpropanoate + CO2 + Ammonia (R04666, EC 3.5.1.6). Catalysed by beta-ureidopropionase: 111330109.

## Reaction sequence 23
Step 1: GTP <=> Formamidopyrimidine nucleoside triphosphate. GTP + H2O <=> Formamidopyrimidine nucleoside triphosphate (R00428, EC 3.5.4.16). Catalysed by GTP cyclohydrolase IA: 111327958.
Step 2: Formamidopyrimidine nucleoside triphosphate <=> 2,5-Diaminopyrimidine nucleoside triphosphate. Formamidopyrimidine nucleoside triphosphate + H2O <=> 2,5-Diaminopyrimidine nucleoside triphosphate + Formate (R05046, EC 3.5.4.16). Catalysed by GTP cyclohydrolase IA: 111327958.
Step 3: 2,5-Diaminopyrimidine nucleoside triphosphate <=> 2,5-Diamino-6-(5'-triphosphoryl-3',4'-trihydroxy-2'-oxopentyl)-amino-4-oxopyrimidine (R05048, EC 3.5.4.16). Catalysed by GTP cyclohydrolase IA: 111327958.
Step 4: 2,5-Diamino-6-(5'-triphosphoryl-3',4'-trihydroxy-2'-oxopentyl)-amino-4-oxopyrimidine <=> 7,8-Dihydroneopterin 3'-triphosphate. 7,8-Dihydroneopterin 3'-triphosphate + H2O <=> 2,5-Diamino-6-(5'-triphosphoryl-3',4'-trihydroxy-2'-oxopentyl)-amino-4-oxopyrimidine (R04639, EC 3.5.4.16). Catalysed by GTP cyclohydrolase IA: 111327958.
Step 5: 7,8-Dihydroneopterin 3'-triphosphate <=> 6-Pyruvoyltetrahydropterin. 7,8-Dihydroneopterin 3'-triphosphate <=> 6-Pyruvoyltetrahydropterin + Triphosphate (R04286, EC 4.2.3.12). Catalysed by 6-pyruvoyltetrahydropterin/6-carboxytetrahydropterin synthase: 111326647.
Step 6: 6-Pyruvoyltetrahydropterin <=> Tetrahydrobiopterin. Tetrahydrobiopterin + 2 NADP+ <=> 6-Pyruvoyltetrahydropterin + 2 NADPH + 2 H+ (R08208, EC 1.1.1.153). Catalysed by sepiapterin reductase: 111343648.

## Reaction sequence 24
Step 1: UDP <=> dUDP. Reaction R02018 (111341578, 111326489, 111336795), as in step 7 of reaction sequence 12.
Step 2: dUDP <=> dUTP. Reaction R02331 (111331665, 111332815, 111336778, 111322591), as in step 8 of reaction sequence 12.
Step 3: dUTP <=> dUMP. dUTP + H2O <=> dUMP + Diphosphate (R02100, EC 3.6.1.23). Catalysed by dUTP diphosphatase: 111341491.
Step 4: dUMP <=> dTMP. dUMP + 5,10-Methylenetetrahydrofolate <=> Dihydrofolate + dTMP (R02101, EC 2.1.1.45). Catalysed by thymidylate synthase: 111330289.
Step 5: dTMP <=> dTDP. ATP + dTMP <=> ADP + dTDP (R02094, EC 2.7.4.9). Catalysed by dTMP kinase: 111320258, 111331320.
Step 6: dTDP <=> dTTP. ATP + dTDP <=> ADP + dTTP (R02093, EC 2.7.4.6). Catalysed by nucleoside-diphosphate kinase: 111331665, 111332815, 111336778; adenylate/nucleoside-diphosphate kinase: 111322591.

## Reaction sequence 25
Step 1: Ammonia <=> Carbamoyl phosphate. 2 ATP + Ammonia + CO2 + H2O <=> 2 ADP + Orthophosphate + Carbamoyl phosphate (R00149, EC 6.3.4.16). Catalysed by carbamoyl-phosphate synthase (ammonia): 111323363.
Step 2: Carbamoyl phosphate + L-Ornithine <=> L-Citrulline. Carbamoyl phosphate + L-Ornithine <=> Orthophosphate + L-Citrulline (R01398, EC 2.1.3.3). Catalysed by ornithine carbamoyltransferase: 111323095.
Step 3: L-Citrulline + L-Aspartate <=> N-(L-Arginino)succinate. ATP + L-Citrulline + L-Aspartate <=> AMP + Diphosphate + N-(L-Arginino)succinate (R01954, EC 6.3.4.5). Catalysed by argininosuccinate synthase: 111328753.
Step 4: N-(L-Arginino)succinate <=> L-Arginine + Fumarate. N-(L-Arginino)succinate <=> Fumarate + L-Arginine (R01086, EC 4.3.2.1). Catalysed by argininosuccinate lyase: 111332047.
Step 5: L-Arginine <=> L-Ornithine + Urea. L-Arginine + H2O <=> L-Ornithine + Urea (R00551, EC 3.5.3.1). Catalysed by arginase: 111341497.

## Reaction sequence 26
Step 1: IMP <=> Xanthosine 5'-phosphate. IMP + NAD+ + H2O <=> Xanthosine 5'-phosphate + NADH + H+ (R01130, EC 1.1.1.205). Catalysed by IMP dehydrogenase: 111338730, 111343707.
Step 2: Xanthosine 5'-phosphate <=> GMP. ATP + Xanthosine 5'-phosphate + Ammonia <=> AMP + Diphosphate + GMP (R01230, EC 6.3.5.2). Catalysed by GMP synthase (glutamine-hydrolysing): 111327160. Alternatively: ATP + Xanthosine 5'-phosphate + L-Glutamine + H2O <=> AMP + Diphosphate + GMP + L-Glutamate (R01231, EC 6.3.5.2). Catalysed by GMP synthase (glutamine-hydrolysing): 111327160.
Step 3: GMP <=> GDP. ATP + GMP <=> ADP + GDP (R00332, EC 2.7.4.8). Catalysed by guanylate kinase: 111332571.
Step 4: GDP <=> GTP. ATP + GDP <=> ADP + GTP (R00330, EC 2.7.4.6). Catalysed by nucleoside-diphosphate kinase: 111331665, 111332815, 111336778; adenylate/nucleoside-diphosphate kinase: 111322591.

## Reaction sequence 27
Step 1: UMP <=> UDP. ATP + UMP <=> ADP + UDP (R00158, EC 2.7.4.14). Catalysed by UMP-CMP kinase: 111323076.
Step 2: UDP <=> UTP. ATP + UDP <=> ADP + UTP (R00156, EC 2.7.4.6). Catalysed by nucleoside-diphosphate kinase: 111331665, 111332815, 111336778; adenylate/nucleoside-diphosphate kinase: 111322591.
Step 3: UTP <=> CTP. ATP + UTP + Ammonia <=> ADP + Orthophosphate + CTP (R00571, EC 6.3.4.2). Catalysed by CTP synthase: 111325859. Alternatively: ATP + UTP + L-Glutamine + H2O <=> ADP + Orthophosphate + CTP + L-Glutamate (R00573, EC 6.3.4.2). Catalysed by CTP synthase: 111325859.
Step 4: CTP <=> CDP. ATP + CDP <=> ADP + CTP (R00570, EC 2.7.4.6). Catalysed by nucleoside-diphosphate kinase: 111331665, 111332815, 111336778; adenylate/nucleoside-diphosphate kinase: 111322591.

## Reaction sequence 28
Step 1: Pantothenate <=> D-4'-Phosphopantothenate. ATP + Pantothenate <=> ADP + D-4'-Phosphopantothenate (R03018, EC 2.7.1.33). Catalysed by type II pantothenate kinase: 111324452.
Step 2: D-4'-Phosphopantothenate <=> (R)-4'-Phosphopantothenoyl-L-cysteine. ATP + D-4'-Phosphopantothenate + L-Cysteine <=> AMP + Diphosphate + (R)-4'-Phosphopantothenoyl-L-cysteine (R04230, EC 6.3.2.51). Catalysed by phosphopantothenate---cysteine ligase (ATP): 111333219.
Step 3: (R)-4'-Phosphopantothenoyl-L-cysteine <=> Pantetheine 4'-phosphate. (R)-4'-Phosphopantothenoyl-L-cysteine <=> Pantetheine 4'-phosphate + CO2 (R03269, EC 4.1.1.36). Catalysed by phosphopantothenoylcysteine decarboxylase: 111326784.
Step 4: Pantetheine 4'-phosphate <=> Dephospho-CoA. ATP + Pantetheine 4'-phosphate <=> Diphosphate + Dephospho-CoA (R03035, EC 2.7.7.3). Catalysed by phosphopantetheine adenylyltransferase / dephospho-CoA kinase: 111333094.
Step 5: Dephospho-CoA <=> CoA. ATP + Dephospho-CoA <=> ADP + CoA (R00130, EC 2.7.1.24). Catalysed by dephospho-CoA kinase: 111326368, 111340080; phosphopantetheine adenylyltransferase / dephospho-CoA kinase: 111333094.

## Reaction sequence 29
Step 1: Palmitoyl-CoA <=> 3-Dehydrosphinganine. Palmitoyl-CoA + L-Serine <=> 3-Dehydrosphinganine + CoA + CO2 (R01281, EC 2.3.1.50). Catalysed by serine palmitoyltransferase: 111323050, 111327973, 111328015.
Step 2: 3-Dehydrosphinganine <=> Sphinganine. Sphinganine + NADP+ <=> 3-Dehydrosphinganine + NADPH + H+ (R02978, EC 1.1.1.102). Catalysed by 3-dehydrosphinganine reductase: 111326924.
Step 3: Sphinganine <=> Dihydroceramide. Acyl-CoA + Sphinganine <=> CoA + Dihydroceramide (R06517, EC 2.3.1.291, 2.3.1.299). Catalysed by sphingoid base N-stearoyltransferase: 111324309, 111324334; sphingoid base N-palmitoyltransferase: 111326256.
Step 4: Dihydroceramide <=> N-Acylsphingosine. Dihydroceramide + 2 Ferrocytochrome b5 + Oxygen + 2 H+ <=> N-Acylsphingosine + 2 Ferricytochrome b5 + 2 H2O (R06519, EC 1.14.19.17). Catalysed by sphingolipid 4-desaturase/C4-monooxygenase: 111319356, 111324911.
Step 5: N-Acylsphingosine <=> Sphingosine. N-Acylsphingosine + H2O <=> Fatty acid + Sphingosine (R01494, EC 3.5.1.23). Catalysed by alkaline ceramidase: 111337478; acid ceramidase: 111334444, 111334445.

## Reaction sequence 30
Step 1: (Glc)3 (GlcNAc)2 (Man)9 (Asn)1 <=> (Glc)2 (GlcNAc)2 (Man)9 (Asn)1. H2O + G00009 <=> beta-D-Glucose + G00171 (R05979, EC 3.2.1.106). Catalysed by mannosyl-oligosaccharide glucosidase: 111320660.
Step 2: (Glc)2 (GlcNAc)2 (Man)9 (Asn)1 <=> (Glc)1 (GlcNAc)2 (Man)9 (Asn)1. H2O + G00171 <=> D-Glucose + G00010 (R05980, EC 3.2.1.207). Catalysed by mannosyl-oligosaccharide alpha-1,3-glucosidase: 111338570.
Step 3: (Glc)1 (GlcNAc)2 (Man)9 (Asn)1 <=> (GlcNAc)2 (Man)9 (Asn)1. H2O + G00010 <=> D-Glucose + G00011 (R05981, EC 3.2.1.207). Catalysed by mannosyl-oligosaccharide alpha-1,3-glucosidase: 111338570.
Step 4: (GlcNAc)2 (Man)9 (Asn)1 <=> (GlcNAc)2 (Man)8 (Asn)1. H2O + G00011 <=> D-Mannose + G10694 (R06722, EC 3.2.1.209). Catalysed by endoplasmic reticulum Man9GlcNAc2 1,2-alpha-mannosidase: 111332673.
Step 5: (GlcNAc)2 (Man)8 (Asn)1 <=> (GlcNAc)2 (Man)5 (Asn)1. G10694 + 3 H2O <=> G00012 + 3 D-Mannose (R12479, EC 3.2.1.113). Catalysed by mannosyl-oligosaccharide alpha-1,2-mannosidase: 111334378.

## Reaction sequence 31 (genes listed for only part of it)
Step 1: Keratan sulfate <=> (Gal)2 (GlcNAc)2 (S)3. Reaction R07805. No gene is listed for this step.
Step 2: (Gal)2 (GlcNAc)2 (S)3 <=> (Gal)2 (GlcNAc)2 (S)2. G01945 + H2O <=> G01977 + Sulfate (R07806, EC 3.1.6.4). Catalysed by N-acetylgalactosamine-6-sulfatase: 111325693.
Step 3: (Gal)2 (GlcNAc)2 (S)2 <=> (Gal)1 (GlcNAc)2 (S)2. G01977 + H2O <=> G13073 + D-Galactose (R07807, EC 3.2.1.23). Catalysed by beta-galactosidase: 111336425.
Step 4: (Gal)1 (GlcNAc)2 (S)2 <=> (Gal)1 (GlcNAc)2 (S)1. G13073 + H2O <=> G13074 + Sulfate (R07808, EC 3.1.6.14). Catalysed by N-acetylglucosamine-6-sulfatase: 111338464.
Step 5: (Gal)1 (GlcNAc)2 (S)1 <=> (Gal)1 (GlcNAc)1 (S)1. G13074 + H2O <=> G01391 + N-Acetyl-D-glucosamine (R07809, EC 3.2.1.52). Catalysed by hexosaminidase: 111331719, 111331721, 111335655, 111336383, 111336384, 111336390, 111336392.
  Alternative to steps 4-5: (Gal)1 (GlcNAc)2 (S)2 <=> (Gal)1 (GlcNAc)1 (S)1. G13073 + H2O <=> G01391 + N-Acetyl-D-glucosamine 6-sulfate (R07810, EC 3.2.1.52). Catalysed by hexosaminidase: 111331719, 111331721, 111335655, 111336383, 111336384, 111336390, 111336392.

## Reaction sequence 32
Step 1: GMP <=> Guanosine. GMP + H2O <=> Guanosine + Orthophosphate (R01227, EC 3.1.3.5). Catalysed by 5'-nucleotidase: 111321113, 111322734; 5'-nucleotidase: 111322542.
Step 2: Guanosine <=> Guanine. Guanosine + Orthophosphate <=> Guanine + alpha-D-Ribose 1-phosphate (R02147, EC 2.4.2.1). Catalysed by purine-nucleoside phosphorylase: 111335232; purine-nucleoside/S-methyl-5'-thioadenosine phosphorylase / adenosine deaminase: 111326973.
Step 3: Guanine <=> Xanthine. Guanine + H2O <=> Xanthine + Ammonia (R01676, EC 3.5.4.3). Catalysed by guanine deaminase: 111335262, 111335264.
Step 4: Xanthine <=> Urate. Reaction R02103 (111323187, 111323199, 111324914, 111344894), as in step 7 of reaction sequence 11. Alternatively: Reaction R02107 (111323187, 111323199, 111324914, 111344894), as in step 7 of reaction sequence 11.

## Reaction sequence 33
Step 1: L-Methionine <=> S-Adenosyl-L-methionine. Reaction R00177 (111326172, 111331470, 111337252), as in step 1 of reaction sequence 9.
Step 2: S-Adenosyl-L-methionine <=> S-Adenosyl-L-homocysteine. S-Adenosyl-L-methionine + DNA cytosine <=> S-Adenosyl-L-homocysteine + 5-Methylcytosine in DNA (R04858, EC 2.1.1.37). Catalysed by DNA (cytosine-5)-methyltransferase 1: 111320812.
Step 3: S-Adenosyl-L-homocysteine <=> L-Homocysteine. S-Adenosyl-L-homocysteine + H2O <=> Adenosine + L-Homocysteine (R00192, EC 3.13.2.1). Catalysed by adenosylhomocysteinase: 111321017, 111335781.
Step 4: L-Serine + L-Homocysteine <=> L-Cystathionine. L-Serine + L-Homocysteine <=> L-Cystathionine + H2O (R01290, EC 4.2.1.22). Catalysed by cystathionine beta-synthase: 111330858, 111330859.

## Reaction sequence 34
Step 1: IMP <=> N6-(1,2-Dicarboxyethyl)-AMP. GTP + IMP + L-Aspartate <=> GDP + Orthophosphate + N6-(1,2-Dicarboxyethyl)-AMP (R01135, EC 6.3.4.4). Catalysed by adenylosuccinate synthase: 111331859.
Step 2: N6-(1,2-Dicarboxyethyl)-AMP <=> AMP. N6-(1,2-Dicarboxyethyl)-AMP <=> Fumarate + AMP (R01083, EC 4.3.2.2). Catalysed by adenylosuccinate lyase: 111323302.
Step 3: AMP => ADP. ATP + AMP <=> 2 ADP (R00127, EC 2.7.4.3). Catalysed by adenylate kinase: 111323707, 111327964, 111337923, 111338195; adenylate kinase: 111329530; adenylate/nucleoside-diphosphate kinase: 111322591. Alternatively: Nucleoside triphosphate + AMP <=> NDP + ADP (R00333, EC 2.7.4.10). Catalysed by nucleoside-triphosphate--adenylate kinase: 111323892.
Step 4: ADP <=> ATP. ATP + NDP <=> ADP + Nucleoside triphosphate (R00331, EC 2.7.4.6). Catalysed by nucleoside-diphosphate kinase: 111331665, 111332815, 111336778; adenylate/nucleoside-diphosphate kinase: 111322591.

## Reaction sequence 35
Step 1: 1-Phosphatidyl-D-myo-inositol <=> 1-Phosphatidyl-1D-myo-inositol 4-phosphate. ATP + 1-Phosphatidyl-D-myo-inositol <=> ADP + 1-Phosphatidyl-1D-myo-inositol 4-phosphate (R03361, EC 2.7.1.67). Catalysed by phosphatidylinositol 4-kinase A: 111339864; phosphatidylinositol 4-kinase type 2: 111335375; phosphatidylinositol 4-kinase B: 111345881.
Step 2: 1-Phosphatidyl-1D-myo-inositol 4-phosphate <=> 1-Phosphatidyl-D-myo-inositol 4,5-bisphosphate. ATP + 1-Phosphatidyl-1D-myo-inositol 4-phosphate <=> ADP + 1-Phosphatidyl-D-myo-inositol 4,5-bisphosphate (R03469, EC 2.7.1.68). Catalysed by 1-phosphatidylinositol-4-phosphate 5-kinase: 111334331.
Step 3: 1-Phosphatidyl-D-myo-inositol 4,5-bisphosphate <=> D-myo-Inositol 1,4,5-trisphosphate. 1-Phosphatidyl-D-myo-inositol 4,5-bisphosphate + H2O <=> D-myo-Inositol 1,4,5-trisphosphate + 1,2-Diacyl-sn-glycerol (R03435, EC 3.1.4.11). Catalysed by phosphatidylinositol phospholipase C, gamma-1: 111332971; phosphatidylinositol phospholipase C, delta: 111340408; phosphatidylinositol phospholipase C, beta: 111325680, 111325714; phosphatidylinositol phospholipase C, eta: 111334140, 111344903.
Step 4: D-myo-Inositol 1,4,5-trisphosphate <=> 1D-myo-Inositol 1,3,4,5-tetrakisphosphate. ATP + D-myo-Inositol 1,4,5-trisphosphate <=> ADP + 1D-myo-Inositol 1,3,4,5-tetrakisphosphate (R03433, EC 2.7.1.127). Catalysed by 1D-myo-inositol-triphosphate 3-kinase: 111347359.

## Reaction sequence 36
Step 1: 1D-myo-Inositol 1,3,4,5-tetrakisphosphate <=> 1D-myo-Inositol 1,3,4-trisphosphate. 1D-myo-Inositol 1,3,4,5-tetrakisphosphate + H2O <=> 1D-myo-Inositol 1,3,4-trisphosphate + Orthophosphate (R03430, EC 3.1.3.56). Catalysed by inositol polyphosphate 5-phosphatase INPP5A: 111340331.
Step 2: 1D-myo-Inositol 1,3,4-trisphosphate <=> D-myo-Inositol 3,4-bisphosphate. 1D-myo-Inositol 1,3,4-trisphosphate + H2O <=> D-myo-Inositol 3,4-bisphosphate + Orthophosphate (R03427, EC 3.1.3.57). Catalysed by inositol polyphosphate 1-phosphatase: 111341176.
Step 3: D-myo-Inositol 3,4-bisphosphate <=> 1D-myo-Inositol 3-phosphate. D-myo-Inositol 3,4-bisphosphate + H2O <=> 1D-myo-Inositol 3-phosphate + Orthophosphate (R04372, EC 3.1.3.66). Catalysed by inositol polyphosphate-4-phosphatase: 111328053.
Step 4: 1D-myo-Inositol 3-phosphate <=> myo-Inositol. 1D-myo-Inositol 3-phosphate + H2O <=> myo-Inositol + Orthophosphate (R01187, EC 3.1.3.25). Catalysed by myo-inositol-1(or 4)-monophosphatase: 111330689.

## Reaction sequence 37
Step 1: Tetrahydrofolate <=> 5,10-Methylenetetrahydrofolate. 5,10-Methylenetetrahydrofolate + Glycine + H2O <=> Tetrahydrofolate + L-Serine (R00945, EC 2.1.2.1). Catalysed by glycine hydroxymethyltransferase: 111323465, 111340152.
Step 2: 5,10-Methylenetetrahydrofolate <=> 5,10-Methenyltetrahydrofolate. 5,10-Methylenetetrahydrofolate + NADP+ <=> 5,10-Methenyltetrahydrofolate + NADPH (R01220, EC 1.5.1.5). Catalysed by methylenetetrahydrofolate dehydrogenase (NADP+) / methenyltetrahydrofolate cyclohydrolase / formyltetrahydrofolate synthetase: 111342997.
Step 3: 5,10-Methenyltetrahydrofolate <=> 10-Formyltetrahydrofolate. 5,10-Methenyltetrahydrofolate + H2O <=> 10-Formyltetrahydrofolate + H+ (R01655, EC 3.5.4.9). Catalysed by methylenetetrahydrofolate dehydrogenase (NADP+) / methenyltetrahydrofolate cyclohydrolase / formyltetrahydrofolate synthetase: 111342997.
Step 4: 10-Formyltetrahydrofolate <=> Tetrahydrofolate. Tetrahydrofolate + Formate + ATP <=> ADP + Orthophosphate + 10-Formyltetrahydrofolate (R00943, EC 6.3.4.3). Catalysed by methylenetetrahydrofolate dehydrogenase (NADP+) / methenyltetrahydrofolate cyclohydrolase / formyltetrahydrofolate synthetase: 111342997.

## Reaction sequence 38
Step 1: [Protein]-L-serine <=> (Xyl)1 (Ser)1. UDP-D-xylose + [Protein]-L-serine <=> UDP + G00154 (R05925, EC 2.4.2.26). Catalysed by protein xylosyltransferase: 111330280.
Step 2: (Xyl)1 (Ser)1 <=> (Gal)1 (Xyl)1 (Ser)1. UDP-D-galactose + G00154 <=> UDP + G00155 (R05926, EC 2.4.1.133). Catalysed by xylosylprotein 4-beta-galactosyltransferase: 111320677.
Step 3: (Gal)1 (Xyl)1 (Ser)1 <=> (Gal)2 (Xyl)1 (Ser)1. UDP-D-galactose + G00155 <=> UDP + G00156 (R05927, EC 2.4.1.134). Catalysed by galactosylxylosylprotein 3-beta-galactosyltransferase: 111320722.
Step 4: (Gal)2 (Xyl)1 (Ser)1 <=> (Gal)2 (GlcA)1 (Xyl)1 (Ser)1. UDP-D-glucuronate + G00156 <=> UDP + G00157 (R05928, EC 2.4.1.135). Catalysed by galactosylgalactosylxylosylprotein 3-beta-glucuronosyltransferase 3: 111331995, 111341772, 111341773.

## Reaction sequence 39 (genes listed for only part of it)
Step 1: L-Histidine <=> Urocanate. L-Histidine <=> Urocanate + Ammonia (R01168, EC 4.3.1.3). Catalysed by histidine ammonia-lyase: 111335749, 111335750.
Step 2: Urocanate <=> 4-Imidazolone-5-propanoate. 4-Imidazolone-5-propanoate <=> Urocanate + H2O (R02914, EC 4.2.1.49). Catalysed by urocanate hydratase: 111335759.
Step 3: 4-Imidazolone-5-propanoate <=> N-Formimino-L-glutamate. 4-Imidazolone-5-propanoate + H2O <=> N-Formimino-L-glutamate (R02288, EC 3.5.2.7). Catalysed by imidazolonepropionase: 111324839.
Step 4: N-Formimino-L-glutamate <=> N-Formyl-L-glutamate. Reaction R02286. No gene is listed for this step.
Step 5: N-Formyl-L-glutamate <=> L-Glutamate. Reaction R00525. No gene is listed for this step.
  Alternative to steps 4-5: N-Formimino-L-glutamate <=> L-Glutamate. 5-Formiminotetrahydrofolate + L-Glutamate <=> Tetrahydrofolate + N-Formimino-L-glutamate (R02287, EC 2.1.2.5). Catalysed by glutamate formiminotransferase / formiminotetrahydrofolate cyclodeaminase: 111331227.

## Reaction sequence 40
Step 1: Glycine + Lipoylprotein <=> [Protein]-S8-aminomethyldihydrolipoyllysine + CO2 (R03425, EC 1.4.4.2). Catalysed by glycine cleavage system P protein (glycine dehydrogenase): 111345123.
Step 2: [Protein]-S8-aminomethyldihydrolipoyllysine + Tetrahydrofolate <=> Dihydrolipoylprotein + 5,10-Methylenetetrahydrofolate + Ammonia (R04125, EC 2.1.2.10). Catalysed by glycine cleavage system T protein (aminomethyltransferase): 111341159.
Step 3: Dihydrolipoylprotein <=> Lipoylprotein. Dihydrolipoylprotein + NAD+ <=> Lipoylprotein + NADH + H+ (R03815, EC 1.8.1.4). Catalysed by dihydrolipoyl dehydrogenase: 111338310.
Step 4: From the substrate of step 2: Glycine + Tetrahydrofolate <=> Ammonia + 5,10-Methylenetetrahydrofolate. Glycine + Tetrahydrofolate + NAD+ <=> 5,10-Methylenetetrahydrofolate + Ammonia + CO2 + NADH + H+ (R01221, EC 1.4.1.27). Catalysed by glycine cleavage system P protein (glycine dehydrogenase): 111345123; dihydrolipoyl dehydrogenase: 111338310; glycine cleavage system T protein (aminomethyltransferase): 111341159; glycine cleavage system H protein: 111342103.

## Reaction sequence 41
Step 1: D-Galactose <=> alpha-D-Galactose (R10619, EC 5.1.3.3). Catalysed by aldose 1-epimerase: 111323202.
Step 2: alpha-D-Galactose <=> alpha-D-Galactose 1-phosphate. ATP + alpha-D-Galactose <=> ADP + alpha-D-Galactose 1-phosphate (R01092, EC 2.7.1.6). Catalysed by galactokinase: 111321479.
Step 3: alpha-D-Galactose 1-phosphate + UDP-glucose <=> UDP-alpha-D-galactose + D-Glucose 1-phosphate. UDP-glucose + alpha-D-Galactose 1-phosphate <=> D-Glucose 1-phosphate + UDP-alpha-D-galactose (R00955, EC 2.7.7.12). Catalysed by UDPglucose--hexose-1-phosphate uridylyltransferase: 111332733.
Step 4: UDP-alpha-D-galactose <=> UDP-glucose. UDP-glucose <=> UDP-alpha-D-galactose (R00291, EC 5.1.3.2). Catalysed by UDP-glucose 4-epimerase: 111326176.

## Reaction sequence 42 (genes listed for only part of it)
Step 1: Dermatan sulfate <=> (GalNAc)2 (GlcA)1 (LIdoA)1 (S)3. Reaction R07820. No gene is listed for this step.
Step 2: (GalNAc)2 (GlcA)1 (LIdoA)1 (S)3 <=> (GalNAc)2 (GlcA)1 (LIdoA)1 (S)2. G13041 + H2O <=> G13042 + Sulfate (R07821, EC 3.1.6.13). Catalysed by iduronate 2-sulfatase: 111326384.
Step 3: (GalNAc)2 (GlcA)1 (LIdoA)1 (S)2 <=> (GalNAc)2 (GlcA)1 (S)2. G13042 + H2O <=> G12336 + L-Iduronic acid (R07822, EC 3.2.1.76). Catalysed by L-iduronidase: 111321885.
Step 4: (GalNAc)2 (GlcA)1 (S)2 <=> (GalNAc)2 (GlcA)1 (S)1. G12336 + H2O <=> G13043 + Sulfate (R07823, EC 3.1.6.12). Catalysed by arylsulfatase B: 111320759, 111321416, 111322000, 111322101, 111331497, 111333830, 111333997, 111338690, 111342241, 111342786.
Step 5: (GalNAc)2 (GlcA)1 (S)1 <=> DWA-2. G13043 + H2O <=> DWA-2 + N-Acetylgalactosamine (R07824, EC 3.2.1.35). Catalysed by hyaluronoglucosaminidase: 111318943, 111326369, 111329380.

## Reaction sequence 43
Step 1: Acetyl-CoA <=> Malonyl-CoA. ATP + Acetyl-CoA + HCO3- <=> ADP + Orthophosphate + Malonyl-CoA (R00742, EC 6.4.1.2). Catalysed by acetyl-CoA carboxylase / biotin carboxylase 1: 111343443.
Step 2: Malonyl-CoA <=> Malonyl-[acyl-carrier protein]. Malonyl-CoA + Acyl-carrier protein <=> CoA + Malonyl-[acyl-carrier protein] (R01626, EC 2.3.1.39, 2.3.1.85). Catalysed by [acyl-carrier-protein] S-malonyltransferase: 111322236; fatty acid synthase, animal type: 111339547.
Step 3: From the substrate of step 1: Acetyl-CoA <=> Acetyl-[acyl-carrier protein]. Acetyl-CoA + Acyl-carrier protein <=> CoA + Acetyl-[acyl-carrier protein] (R01624, EC 2.3.1.85). Catalysed by fatty acid synthase, animal type: 111339547.
Step 4: Acetyl-[acyl-carrier protein] + Malonyl-[acyl-carrier protein] <=> Acetoacetyl-[acp]. Reaction R04355 (111339547, 111341662), as in step 1 of reaction sequence 1.

## Reaction sequence 44
Step 1: sn-Glycerol 3-phosphate <=> 1-Acyl-sn-glycerol 3-phosphate. sn-Glycerol 3-phosphate + Acyl-CoA <=> 1-Acyl-sn-glycerol 3-phosphate + CoA (R00851, EC 2.3.1.15). Catalysed by glycerol-3-phosphate O-acyltransferase 1/2: 111330003; glycerol-3-phosphate O-acyltransferase 3/4: 111333392.
Step 2: 1-Acyl-sn-glycerol 3-phosphate <=> Phosphatidate. Phosphatidate + CoA <=> 1-Acyl-sn-glycerol 3-phosphate + Acyl-CoA (R02241, EC 2.3.1.51). Catalysed by lysophosphatidate acyltransferase: 111329647; lysocardiolipin and lysophospholipid acyltransferase: 111341508; lysophospholipid acyltransferase 1/2: 111326577, 111326592, 111326595; lysophosphatidic acid acyltransferase / lysophosphatidylinositol acyltransferase: 111329032; lysophosphatidiate acyltransferase: 111330082.
Step 3: Phosphatidate <=> 1,2-Diacyl-sn-glycerol. Phosphatidate + H2O <=> 1,2-Diacyl-sn-glycerol + Orthophosphate (R02239, EC 3.1.3.4). Catalysed by phospholipid phosphatase: 111323127, 111323138, 111336345; phosphatidate phosphatase LPIN: 111324700.
Step 4: 1,2-Diacyl-sn-glycerol <=> Triacylglycerol. Triacylglycerol + CoA <=> 1,2-Diacyl-sn-glycerol + Acyl-CoA (R02251, EC 2.3.1.20). Catalysed by diacylglycerol O-acyltransferase 1: 111335241.

## Reaction sequence 45
Step 1: D-Fructose 6-phosphate <=> D-Glucosamine 6-phosphate. L-Glutamine + D-Fructose 6-phosphate <=> L-Glutamate + D-Glucosamine 6-phosphate (R00768, EC 2.6.1.16). Catalysed by glutamine---fructose-6-phosphate transaminase (isomerizing): 111338521.
Step 2: D-Glucosamine 6-phosphate <=> N-Acetyl-D-glucosamine 6-phosphate. Acetyl-CoA + D-Glucosamine 6-phosphate <=> CoA + N-Acetyl-D-glucosamine 6-phosphate (R02058, EC 2.3.1.4). Catalysed by glucosamine-phosphate N-acetyltransferase: 111341507.
Step 3: N-Acetyl-D-glucosamine 6-phosphate <=> N-Acetyl-alpha-D-glucosamine 1-phosphate (R08193, EC 5.4.2.3). Catalysed by phosphoacetylglucosamine mutase: 111341932.
Step 4: N-Acetyl-alpha-D-glucosamine 1-phosphate <=> UDP-N-acetyl-alpha-D-glucosamine. UTP + N-Acetyl-alpha-D-glucosamine 1-phosphate <=> Diphosphate + UDP-N-acetyl-alpha-D-glucosamine (R00416, EC 2.7.7.23). Catalysed by UDP-N-acetylglucosamine/UDP-N-acetylgalactosamine diphosphorylase: 111333430, 111333441.

## Reaction sequence 46
Step 1: L-Ornithine <=> L-Glutamate 5-semialdehyde. L-Ornithine + 2-Oxoglutarate <=> L-Glutamate 5-semialdehyde + L-Glutamate (R00667, EC 2.6.1.13). Catalysed by ornithine--oxo-acid transaminase: 111325174.
Step 2: L-Glutamate 5-semialdehyde <=> (S)-1-Pyrroline-5-carboxylate. L-Glutamate 5-semialdehyde <=> (S)-1-Pyrroline-5-carboxylate + H2O (R03314). Non-enzymatic.
Step 3: (S)-1-Pyrroline-5-carboxylate <=> L-Proline. L-Proline + NAD+ <=> (S)-1-Pyrroline-5-carboxylate + NADH + H+ (R01248, EC 1.5.1.2). Catalysed by pyrroline-5-carboxylate reductase: 111322340, 111323709. Alternatively: L-Proline + NADP+ <=> (S)-1-Pyrroline-5-carboxylate + NADPH + H+ (R01251, EC 1.5.1.2). Catalysed by pyrroline-5-carboxylate reductase: 111322340, 111323709.
Step 4: L-Proline <=> (S)-1-Pyrroline-5-carboxylate. L-Proline + Quinone <=> (S)-1-Pyrroline-5-carboxylate + Hydroquinone (R01253, EC 1.5.5.2). Catalysed by proline dehydrogenase: 111330149.

## Reaction sequence 47
Step 1: C22970 <=> C22971. C22970 + H2O <=> C22971 + Hexadecanoic acid (R13398, EC 3.-.-.-). Catalysed by GPI inositol-deacylase: 111343069.
Step 2: C22971 <=> C22963. C22971 + H2O <=> C22963 + Ethanolamine phosphate (R13399, EC 3.1.-.-). Catalysed by ethanolamine phosphate phosphodiesterase: 111321018, 111326171, 111339336.
Step 3: C22963 <=> C22964. C22963 + H2O <=> C22964 + Unsaturated fatty acid (R13394, EC 3.1.1.-). Catalysed by post-GPI attachment to proteins factor 3: 111328548.
Step 4: C22964 <=> C22965. C22964 + Stearoyl-CoA <=> C22965 + CoA (R13396, EC 2.3.1.-). Catalysed by post-GPI attachment to proteins factor 2: 111322294.

## Reaction sequence 48
Step 1: 3-Phospho-D-glycerate <=> 3-Phosphonooxypyruvate. 3-Phospho-D-glycerate + NAD+ <=> 3-Phosphonooxypyruvate + NADH + H+ (R01513, EC 1.1.1.95). Catalysed by D-3-phosphoglycerate dehydrogenase / 2-oxoglutarate reductase: 111333419.
Step 2: 3-Phosphonooxypyruvate <=> O-Phospho-L-serine. O-Phospho-L-serine + 2-Oxoglutarate <=> 3-Phosphonooxypyruvate + L-Glutamate (R04173, EC 2.6.1.52). Catalysed by phosphoserine aminotransferase: 111324722.
Step 3: O-Phospho-L-serine <=> L-Serine. O-Phospho-L-serine + H2O <=> L-Serine + Orthophosphate (R00582, EC 3.1.3.3). Catalysed by phosphoserine phosphatase: 111321812.

## Reaction sequence 49
Step 1: Dimethylallyl diphosphate + Isopentenyl diphosphate <=> Geranyl diphosphate. Dimethylallyl diphosphate + Isopentenyl diphosphate <=> Diphosphate + Geranyl diphosphate (R01658, EC 2.5.1.1). Catalysed by farnesyl diphosphate synthase: 111345083; geranylgeranyl diphosphate synthase, type III: 111341123.
Step 2: Geranyl diphosphate + Isopentenyl diphosphate <=> trans,trans-Farnesyl diphosphate. Geranyl diphosphate + Isopentenyl diphosphate <=> Diphosphate + trans,trans-Farnesyl diphosphate (R02003, EC 2.5.1.10). Catalysed by farnesyl diphosphate synthase: 111345083; geranylgeranyl diphosphate synthase, type III: 111341123.
Step 3: trans,trans-Farnesyl diphosphate + Isopentenyl diphosphate <=> Geranylgeranyl diphosphate. trans,trans-Farnesyl diphosphate + Isopentenyl diphosphate <=> Diphosphate + Geranylgeranyl diphosphate (R02061, EC 2.5.1.29). Catalysed by geranylgeranyl diphosphate synthase, type III: 111341123.

## Reaction sequence 50
Step 1: 1D-myo-Inositol 1,3,4-trisphosphate <=> 1D-myo-Inositol 1,3,4,6-tetrakisphosphate. ATP + 1D-myo-Inositol 1,3,4-trisphosphate <=> ADP + 1D-myo-Inositol 1,3,4,6-tetrakisphosphate (R03429, EC 2.7.1.159). Catalysed by inositol-1,3,4-trisphosphate 5/6-kinase / inositol-tetrakisphosphate 1-kinase: 111319149.
Step 2: 1D-myo-Inositol 1,3,4,6-tetrakisphosphate <=> 1D-myo-Inositol 1,3,4,5,6-pentakisphosphate. ATP + 1D-myo-Inositol 1,3,4,6-tetrakisphosphate <=> ADP + 1D-myo-Inositol 1,3,4,5,6-pentakisphosphate (R03478, EC 2.7.1.140). Catalysed by inositol-polyphosphate multikinase: 111328026.
Step 3: 1D-myo-Inositol 1,3,4,5,6-pentakisphosphate <=> Phytic acid. Phytic acid + ADP <=> 1D-myo-Inositol 1,3,4,5,6-pentakisphosphate + ATP (R05202, EC 2.7.1.158). Catalysed by inositol-pentakisphosphate 2-kinase: 111338588.

## Reaction sequence 51
Step 1: (Gal)2 (GlcA)1 (Xyl)1 (Ser)1 <=> (Gal)2 (GalNAc)1 (GlcA)1 (Xyl)1 (Ser)1. UDP-N-acetyl-D-galactosamine + G00157 <=> UDP + G00158 (R05929, EC 2.4.1.174). Catalysed by chondroitin sulfate N-acetylgalactosaminyltransferase 1/2: 111333179, 111338037.
Step 2: (Gal)2 (GalNAc)1 (GlcA)1 (Xyl)1 (Ser)1 <=> (Gal)2 (GalNAc)1 (GlcA)2 (Xyl)1 (Ser)1. UDP-D-glucuronate + G00158 <=> UDP + G00159 (R05931, EC 2.4.1.226). Catalysed by chondroitin polymerizing factor 2: 111320860; chondroitin sulfate synthase: 111333815.
Step 3: (Gal)2 (GalNAc)1 (GlcA)2 (Xyl)1 (Ser)1 <=> (Gal)2 (GalNAc)2 (GlcA)2 (Xyl)1 (Ser)1. UDP-N-acetyl-D-galactosamine + G00159 <=> UDP + G00160 (R05932, EC 2.4.1.175). Catalysed by chondroitin sulfate synthase: 111333815.

## Reaction sequence 52
Step 1: (Gal)2 (GlcA)1 (Xyl)1 (Ser)1 <=> (Gal)2 (GlcA)1 (GlcNAc)1 (Xyl)1 (Ser)1. UDP-N-acetyl-D-glucosamine + G00157 <=> UDP + G00162 (R05930, EC 2.4.1.223). Catalysed by alpha-1,4-N-acetylglucosaminyltransferase EXTL3: 111325684.
Step 2: (Gal)2 (GlcA)1 (GlcNAc)1 (Xyl)1 (Ser)1 <=> (Gal)2 (GlcA)2 (GlcNAc)1 (Xyl)1 (Ser)1. UDP-D-glucuronate + G00162 <=> UDP + G00163 (R05935, EC 2.4.1.225). Catalysed by glucuronyl/N-acetylglucosaminyl transferase EXT1: 111326534; glucuronyl/N-acetylglucosaminyl transferase EXT2: 111336973.
Step 3: (Gal)2 (GlcA)2 (GlcNAc)1 (Xyl)1 (Ser)1 <=> (Gal)2 (GlcA)2 (GlcNAc)2 (Xyl)1 (Ser)1. UDP-N-acetyl-D-glucosamine + G00163 <=> UDP + G00164 (R05936, EC 2.4.1.224). Catalysed by alpha-1,4-N-acetylglucosaminyltransferase EXTL3: 111325684.

## Reaction sequence 53
Step 1: L-Arginine <=> Guanidinoacetate. L-Arginine + Glycine <=> L-Ornithine + Guanidinoacetate (R00565, EC 2.1.4.1). Catalysed by glycine amidinotransferase: 111335280.
Step 2: Guanidinoacetate <=> Creatine. S-Adenosyl-L-methionine + Guanidinoacetate <=> S-Adenosyl-L-homocysteine + Creatine (R01883, EC 2.1.1.2). Catalysed by guanidinoacetate N-methyltransferase: 111335936.
Step 3: Creatine <=> Phosphocreatine. ATP + Creatine <=> ADP + Phosphocreatine (R01881, EC 2.7.3.2). Catalysed by creatine kinase: 111323051, 111323053, 111328510, 111333490, 111333527, 111338085.
Step 4: Phosphocreatine <=> Creatinine. Phosphocreatine <=> Creatinine + Orthophosphate (R07420). Non-enzymatic.

## Reaction sequence 54
Step 1: L-Glutamate <=> L-Glutamyl 5-phosphate. ATP + L-Glutamate <=> ADP + L-Glutamyl 5-phosphate (R00239, EC 2.7.2.11). Catalysed by delta-1-pyrroline-5-carboxylate synthetase: 111336015, 111346454.
Step 2: L-Glutamyl 5-phosphate <=> L-Glutamate 5-semialdehyde. L-Glutamate 5-semialdehyde + Orthophosphate + NADP+ <=> L-Glutamyl 5-phosphate + NADPH + H+ (R03313, EC 1.2.1.41). Catalysed by delta-1-pyrroline-5-carboxylate synthetase: 111336015, 111346454.
Step 3: L-Glutamate 5-semialdehyde <=> (S)-1-Pyrroline-5-carboxylate. L-Glutamate 5-semialdehyde <=> (S)-1-Pyrroline-5-carboxylate + H2O (R03314). Non-enzymatic.
Step 4: (S)-1-Pyrroline-5-carboxylate <=> L-Proline. Reaction R01251 (111322340, 111323709), as in step 3 of reaction sequence 46.

## Reaction sequence 55
Step 1: Triacylglycerol <=> 1,2-Diacyl-sn-glycerol. Triacylglycerol + H2O <=> 1,2-Diacyl-sn-glycerol + Fatty acid (R02250, EC 3.1.1.3). Catalysed by pancreatic triacylglycerol lipase: 111346637; pancreatic lipase-related protein 1: 111321164, 111321240, 111332039; patatin-like phospholipase domain-containing protein 2: 111325998.

The pathway described above: Metabolic pathways - Stylophora pistillata (Smooth Cauliflower Coral)
KEGG pathway spis01100
